model_red (coltonlloyd/OptAux): Intracellular demand
Organism: Escherichia coli str. K-12 substr. MG1655
5 reactions.

Boundary reactions, cytosol, leaves the system: P-Cresol; 5'-deoxyribose; S-Adenosyl-4-methylthio-2-oxobutanoate; (2R,4S)-2-methyl-2,3,3,4-tetrahydroxytetrahydrofuran; Oxamate.